Pseudomonas_aeruginosa_T6313_SEED_model (liaochen1988/Source_code_for_Pseudomonas_Metabolomics_Paper): Steroid biosynthesis
Organism: Pseudomonas aeruginosa
3 reactions and 2 genes.
The model file names no subsystems; reactions are grouped by the subsystem or pathway that their identifiers have in BiGG, VMH, KEGG or MetaCyc, so a group may be only a fragment of its pathway.

reaction | equation | compartment | EC | gene rule | PMID
rxn07312 | S-Adenosyl-L-methionine + Cycloartenol ⇌ S-Adenosyl-homocysteine + H+ + 24-Methylenecycloartanol | cytosol_0 | 2.1.1.41 | fig|287.6629.peg.421 | -
S-Adenosyl-L-methionine:zymosterol C-methyltransferase | S-Adenosyl-L-methionine + Zymosterol ⇌ S-Adenosyl-homocysteine + H+ + Fecosterol | cytosol_0 | 2.1.1.41 | fig|287.6629.peg.421 | -
(S)-2,3-Epoxysqualene mutase (cyclizing, lanosterol-forming) | Squalene 2,3-oxide ⇌ Lanosterol | cytosol_0 | 5.4.99.7 | fig|287.6629.peg.2925 | -